Biosynthesis of unsaturated fatty acids in Salmonella dublin (strain CT_02021853)
Subsystem of Path2Models BMID000000140723, a genome-scale metabolic model of Salmonella dublin (strain CT_02021853). It holds 10 reactions and 14 genes.
The model assigns no subsystems; reactions are grouped by the KEGG pathway of their KEGG reaction, so a group may be only a fragment of its pathway. Arrows are two-way because the pipeline did not curate directions.

reaction | equation | compartment | EC | gene rule | PMID
MNXR1839_i: R07765 | H(+) + NADH(2-) + (2E)-Octadecenoyl-[acp] <-> Octadecanoyl-[acyl-carrier protein] + NAD(+) | intracellular | 1.3.1.93 | SeD_A1632 | -
MNXR148_i: R07764 | H2O + (2E)-Octadecenoyl-[acp] <-> 3-Hydroxyoctadecanoyl-[acp] | intracellular | 4.2.1.134 | SeD_A0249 | -
MNXR192_i: R07763 | H(+) + 3-Oxostearoyl-[acp] + NADPH <-> 3-Hydroxyoctadecanoyl-[acp] + NADP(+) | intracellular | 1.1.1.100 | SeD_A2174 | -
MNXR60504_i: R07759 | H(+) + 3-oxooctadecanoyl-CoA(4-) + NADPH <-> 3-hydroxyoctadecanoyl-CoA(4-) + NADP(+) | intracellular | 1.1.1.-, 1.1.1.211, 1.1.1.330 | SeD_A2174 | -
MNXR36453_i: R07762 | CO(2) + 3-Oxostearoyl-[acp] + holo-[acyl-carrier protein] <-> carboxyacetyl-[acyl-carrier protein] + palmitoyl-[acyl-carrier protein] | intracellular | 2.3.1.179, 2.3.1.199, 2.3.1.41 | SeD_A2172 or SeD_A2731 | -
MNXR44311_i: R07951 | H2O + (2E,6Z,9Z,12Z,15Z,18Z)-Tetracosahexa-2,6,9,12,15,18-enoyl-CoA <-> (6Z,9Z,12Z,15Z,18Z)-3-Hydroxytetracosapenta-6,9,12,15,18-enoyl-CoA | intracellular | 4.2.1.- | SeD_A2742 or SeD_A4369 | -
MNXR1988_i: Palmitoyl-CoA hydrolase | H2O + palmitoyl-CoA <-> H(+) + palmitate + CoA | intracellular | 3.1.2.2, 3.1.2.22 | SeD_A1592 or SeD_A0508 or SeD_A0556 or SeD_A1498 or MetaCyc_GH9O_671_MONOMER or MetaCyc_GH9O_1506_MONOMER or MetaCyc_GH9O_2778_MONOMER | -
MNXR1990_i: Stearoyl-CoA hydrolase | H2O + stearoyl-CoA(4-) <-> H(+) + CoA + stearate | intracellular | 3.1.2.2, 3.1.2.20 | SeD_A0508 or SeD_A0556 | -
MNXR1991_i: Oleoyl-CoA hydrolase | H2O + oleoyl-CoA(4-) <-> H(+) + CoA + oleate | intracellular | 3.1.2.-, 3.1.2.2, 3.1.2.20 | SeD_A0508 or SeD_A0556 | -
MNXR44302_i: R07935 | H2O + (2E,6Z,9Z,12Z,15Z,18Z,21Z)-Tetracosahepta-2,6,9,12,15,18,21-enoyl- CoA <-> (6Z,9Z,12Z,15Z,18Z,21Z)-3-Hydroxytetracosahexa-6,9,12,15,18,21- enoyl-CoA | intracellular | 4.2.1.-, 4.2.1.74 | SeD_A2742 or SeD_A4369 | -